Transport in an organism or community that the file does not name (part 2 of 2)
Subsystem of SRR9220223.asm1 (Gibbons-Lab/2021_microbiome_course_data), a genome-scale metabolic model of an organism or community that the file does not name. It holds 221 reactions and 260 genes.
The model file names no subsystems; reactions are grouped by the subsystem or pathway that their identifiers have in BiGG, VMH, KEGG or MetaCyc, so a group may be only a fragment of its pathway.

reaction | equation | compartment | EC | gene rule | PMID
Tripeptide transport | ATP [cytosol] + H2O [cytosol] + Lysine-glutamine-glycine tripeptide [extracellular space] → ADP [cytosol] + H+ [cytosol] + Lysine-glutamine-glycine tripeptide [cytosol] + Phosphate [cytosol] | several | - | k141_295_62 | -
L lysine transport out via proton antiport reversible | H+ [extracellular space] + L-Lysine [cytosol] → H+ [cytosol] + L-Lysine [extracellular space] | several | - | k141_150_1 or k141_99_56 | -
MALTHPabc | ATP [cytosol] + H2O [cytosol] + Maltoheptaose [extracellular space] → ADP [cytosol] + H+ [cytosol] + Maltoheptaose [cytosol] + Phosphate [cytosol] | several | - | k141_294_8 and k141_300_64 | -
Maltohexaose transport via ABC system | ATP [cytosol] + H2O [cytosol] + Maltohexaose [extracellular space] → ADP [cytosol] + H+ [cytosol] + Maltohexaose [cytosol] + Phosphate [cytosol] | several | - | k141_294_8 and k141_294_9 and k141_300_64 | -
Maltotriose transport via ABC system | ATP [cytosol] + H2O [cytosol] + Maltotriose [extracellular space] → ADP [cytosol] + H+ [cytosol] + Maltotriose [cytosol] + Phosphate [cytosol] | several | 3.6.3 | (k141_294_10 and k141_294_8) or (k141_294_10 and k141_294_8 and k141_294_9) or (k141_294_8 and k141_294_9 and k141_300_64) | -
Maltose transport via ABC system | ATP [cytosol] + H2O [cytosol] + Maltose [extracellular space] → ADP [cytosol] + H+ [cytosol] + Maltose [cytosol] + Phosphate [cytosol] | several | 3.6.3.19 | k141_185_109 or k141_294_8 or k141_300_64 or (k141_185_109 and k141_294_9) or (k141_294_10 and k141_294_8) or (k141_294_8 and k141_294_9) or (k141_294_8 and k141_300_64) or (k141_185_108 and k141_185_110 and k141_294_8) or (k141_294_10 and k141_294_8 and k141_294_9) | -
Maltose transport via PEP:Pyr PTS | Maltose [extracellular space] + Phosphoenolpyruvate [cytosol] → Maltose 6'-phosphate [cytosol] + Pyruvate [cytosol] | several | - | (k141_171_40 and k141_87_14) or (k141_290_59 and k141_87_15) or (k141_284_44 and k141_295_76 and k141_87_14) | -
L malate reversible transport via proton symport | H+ [extracellular space] + L-Malate [extracellular space] → H+ [cytosol] + L-Malate [cytosol] | several | - | k141_140_10 or k141_322_8 or k141_54_63 | -
Namalate symporter | L-Malate [extracellular space] + Sodium [extracellular space] → L-Malate [cytosol] + Sodium [cytosol] | several | - | k141_140_10 | -
Na+/malate symporter | L-Malate [extracellular space] + Sodium [extracellular space] → L-Malate [periplasm] + Sodium [periplasm] | several | - | k141_238_111 | -
D-mannose transport via PEP:Pyr PTS | D-Mannose [extracellular space] + Phosphoenolpyruvate [cytosol] → D-Mannose 6-phosphate [cytosol] + Pyruvate [cytosol] | several | - | (k141_140_124 and k141_87_14) or (k141_140_125 and k141_87_14) or (k141_140_126 and k141_254_36) or (k141_140_126 and k141_87_14) or (k141_149_23 and k141_87_14) or (k141_254_38 and k141_29_37) or (k141_25_55 and k141_274_3) or (k141_146_11 and k141_25_55 and k141_98_19) or (k141_149_23 and k141_284_44 and k141_87_14) or (k141_29_37 and k141_29_38 and k141_29_39) or (k141_140_124 and k141_140_126 and k141_24_3 and k141_254_36) or (k141_24_2 and k141_254_35 and k141_29_38 and k141_29_39) | -
Melibiose transport via ABC system (import) | ATP [cytosol] + H2O [cytosol] + Melibiose [extracellular space] → ADP [cytosol] + H+ [cytosol] + Melibiose [cytosol] + Phosphate [cytosol] | several | - | k141_294_10 and k141_294_8 and k141_294_9 | -
D-methionine transport via ABC system | ATP [cytosol] + H2O [cytosol] + D-Methionine [extracellular space] → ADP [cytosol] + H+ [cytosol] + D-Methionine [cytosol] + Phosphate [cytosol] | several | - | (k141_121_14 and k141_121_15) or (k141_121_13 and k141_121_14 and k141_121_15) or (k141_121_14 and k141_121_15 and k141_171_6) or (k141_134_122 and k141_140_218 and k141_140_219) | -
L-Methionine S-oxide transport via ABC system | ATP [cytosol] + H2O [cytosol] + L-Methionine Sulfoxide [extracellular space] → ADP [cytosol] + H+ [cytosol] + L-Methionine Sulfoxide [cytosol] + Phosphate [cytosol] | several | - | k141_121_14 or (k141_121_13 and k141_121_14) | -
L-Methionine R-oxide transport via ABC system | ATP [cytosol] + H2O [cytosol] + L-methionine-R-sulfoxide [extracellular space] → ADP [cytosol] + H+ [cytosol] + L-methionine-R-sulfoxide [cytosol] + Phosphate [cytosol] | several | - | k141_121_14 or (k141_121_13 and k141_121_14) | -
L methionine R oxide transport via ABC system | ATP [cytosol] + H2O [cytosol] + L methionine R oxide [extracellular space] → ADP [cytosol] + H+ [cytosol] + L methionine R oxide [cytosol] + Phosphate [cytosol] | several | - | (k141_121_13 and k141_121_14 and k141_121_15) or (k141_134_122 and k141_140_218 and k141_140_219) | -
L methionine S oxide transport via ABC system | ATP [cytosol] + H2O [cytosol] + L Methionine S oxide [extracellular space] → ADP [cytosol] + H+ [cytosol] + L Methionine S oxide [cytosol] + Phosphate [cytosol] | several | - | (k141_121_13 and k141_121_14 and k141_121_15) or (k141_134_122 and k141_140_218 and k141_140_219) | -
L-methionine transport via ABC system | ATP [cytosol] + H2O [cytosol] + L-Methionine [extracellular space] → ADP [cytosol] + H+ [cytosol] + L-Methionine [cytosol] + Phosphate [cytosol] | several | - | k141_121_14 or k141_140_218 or k141_140_219 or k141_238_73 or k141_284_177 or (k141_121_13 and k141_121_14) or (k141_121_14 and k141_121_15) or (k141_121_13 and k141_121_14 and k141_121_15) or (k141_121_14 and k141_121_15 and k141_171_6) or (k141_134_122 and k141_140_218 and k141_140_219) | -
Mannitol transport via PEP:Pyr PTS | D-Mannitol [extracellular space] + Phosphoenolpyruvate [cytosol] → D-Mannitol 1-phosphate [cytosol] + Pyruvate [cytosol] | several | - | (k141_185_164 and k141_282_5) or (k141_282_5 and k141_87_14) or (k141_185_164 and k141_282_5 and k141_321_2 and k141_87_14) | -
Methanesulfonate transport via ABC system | ATP [cytosol] + H2O [cytosol] + Methanesulfonate [extracellular space] → ADP [cytosol] + H+ [cytosol] + Methanesulfonate [cytosol] + Phosphate [cytosol] | several | - | k141_23_26 and k141_263_21 | -
NADH: quinone oxidoreductas, NQR-type | 4 H+ [cytosol] + Sodium [cytosol] + Nicotinamide adenine dinucleotide - reduced [cytosol] + Ubiquinone-8 [cytosol] → 3 H+ [periplasm] + Sodium [periplasm] + Nicotinamide adenine dinucleotide [cytosol] + Ubiquinol-8 [cytosol] | several | - | k141_295_65 | -
Sodium proton antiporter (H:NA is 2) | 2 H+ [extracellular space] + Sodium [cytosol] → 2 H+ [cytosol] + Sodium [extracellular space] | several | - | k141_134_90 or k141_185_13 or (k141_134_118 and k141_185_13) | -
Nitrate transport in via proton symport | H+ [extracellular space] + Nitrate [extracellular space] → H+ [cytosol] + Nitrate [cytosol] | several | - | k141_151_35 or k141_49_12 | -
Octadecanoate transport via proton symport | H+ [periplasm] + Octadecanoate (n-C18:0) [periplasm] → H+ [cytosol] + Octadecanoate (n-C18:0) [cytosol] | several | - | k141_168_14 | -
Octadecenoate transport via proton symport | H+ [periplasm] + Octadecenoate (n-C18:1) [periplasm] → H+ [cytosol] + Octadecenoate (n-C18:1) [cytosol] | several | - | k141_168_14 | -
L phenylalanine reversible transport via proton symport | H+ [extracellular space] + L-Phenylalanine [extracellular space] → H+ [cytosol] + L-Phenylalanine [cytosol] | several | - | k141_27_12 or k141_325_2 | -
Phosphate transport via ABC system | ATP [cytosol] + H2O [cytosol] + Phosphate [extracellular space] → ADP [cytosol] + H+ [cytosol] + 2 Phosphate [cytosol] | several | 3.6.3.27 | k141_135_2 or k141_185_85 or k141_256_24 or k141_256_25 or k141_256_26 or (k141_238_72 and k141_256_26) or (k141_256_24 and k141_256_26) or (k141_256_25 and k141_256_26) or (k141_185_85 and k141_185_86 and k141_256_26) or (k141_185_86 and k141_256_24 and k141_256_26) or (k141_256_24 and k141_256_25 and k141_256_26) | -
Phosphate transport in/out via three Na+ symporter | 3 Sodium [extracellular space] + Phosphate [extracellular space] → 3 Sodium [cytosol] + Phosphate [cytosol] | several | - | k141_319_2 | -
Diphosphate transport in via ABC system | ATP [cytosol] + H2O [cytosol] + Diphosphate [extracellular space] → ADP [cytosol] + H+ [cytosol] + Phosphate [cytosol] + Diphosphate [cytosol] | several | - | k141_185_85 and k141_185_86 and k141_256_26 | -
Diphosphate transporter, | H+ [extracellular space] + Diphosphate [extracellular space] → H+ [cytosol] + Diphosphate [cytosol] | several | - | k141_135_2 | -
Tripeptide Opp3 transport | ATP [cytosol] + H2O [cytosol] + Proline-histidine-glutamine tripeptide [extracellular space] → ADP [cytosol] + H+ [cytosol] + Phosphate [cytosol] + Proline-histidine-glutamine tripeptide [cytosol] | several | - | k141_21_40 and k141_21_41 and k141_21_42 and k141_21_43 and k141_238_50 | -
L-proline transport via ABC system | ATP [cytosol] + H2O [cytosol] + L-Proline [extracellular space] → ADP [cytosol] + H+ [cytosol] + Phosphate [cytosol] + L-Proline [cytosol] | several | - | k141_140_218 or k141_140_219 or k141_229_18 or k141_238_73 or k141_284_177 or k141_55_10 or (k141_55_10 and k141_55_11) or (k141_66_22 and k141_66_23) | -
Putrescine transport via ABC system | ATP [cytosol] + H2O [cytosol] + Putrescine [extracellular space] → ADP [cytosol] + H+ [cytosol] + Phosphate [cytosol] + Putrescine [cytosol] | several | 3.6.3.31 | k141_153_30 or k141_238_22 or k141_284_19 or (k141_284_19 and k141_284_21 and k141_284_22) or (k141_238_20 and k141_238_21 and k141_238_22 and k141_284_22) or (k141_238_21 and k141_284_19 and k141_284_21 and k141_284_22) or (k141_238_23 and k141_284_19 and k141_284_20 and k141_284_21) | -
Agmatine/putrescine antiporter (periplasm) | Agmatine [periplasm] + Putrescine [cytosol] ⇌ Agmatine [cytosol] + Putrescine [periplasm] | several | - | k141_215_7 | -
Riboflavin transport in via proton symport | H+ [extracellular space] + Riboflavin C17H20N4O6 [extracellular space] → H+ [cytosol] + Riboflavin C17H20N4O6 [cytosol] | several | - | k141_268_9 | -
L-rhamnose transport (ATP-dependent) | ATP [cytosol] + H2O [cytosol] + L-Rhamnose [extracellular space] → ADP [cytosol] + H+ [cytosol] + Phosphate [cytosol] + L-Rhamnose [cytosol] | several | - | k141_21_41 and k141_9_30 and k141_9_31 | -
Salicin transport via PEP:Pyr PTS | Phosphoenolpyruvate [cytosol] + Salicin [extracellular space] → Pyruvate [cytosol] + Salicin 6-phosphate [cytosol] | several | - | k141_87_14 or (k141_66_54 and k141_87_14) | -
SALCt | Salicylate [extracellular space] ⇌ Salicylate [cytosol] | several | - | - | -
Tripeptide transport | ATP [cytosol] + H2O [cytosol] + Serine-glutamine-glycine tripeptide [extracellular space] → ADP [cytosol] + H+ [cytosol] + Phosphate [cytosol] + Serine-glutamine-glycine tripeptide [cytosol] | several | - | k141_295_62 or (k141_21_40 and k141_21_41 and k141_21_42 and k141_21_43 and k141_238_50) | -
L-serine transport via ABC system (periplasm) | ATP [cytosol] + H2O [cytosol] + L-Serine [periplasm] → ADP [cytosol] + H+ [cytosol] + Phosphate [cytosol] + L-Serine [cytosol] | several | - | k141_185_113 and k141_185_114 and k141_185_115 | -
L serine reversible transport via proton symport | H+ [extracellular space] + L-Serine [extracellular space] → H+ [cytosol] + L-Serine [cytosol] | several | - | k141_259_24 or k141_27_12 or k141_290_80 or k141_99_31 | -
SKMt2 | H+ [extracellular space] + Shikimate [extracellular space] → H+ [cytosol] + Shikimate [cytosol] | several | - | k141_322_3 | -
Siderophore Mediated Iron Acquisition: Staphyloferrin B transport via ABC | ATP [cytosol] + H2O [cytosol] + Iron bound extracellular staphyloferrin A [extracellular space] → ADP [cytosol] + Fe2+ [cytosol] + H+ [cytosol] + Phosphate [cytosol] + Staphyloferrin A [cytosol] | several | - | k141_104_4 and k141_104_5 and k141_104_6 and k141_243_40 | -
Siderophore Mediated Iron Acquisition: Staphyloferrin A export | ATP [cytosol] + H2O [cytosol] + Staphyloferrin A [cytosol] → ADP [cytosol] + H+ [cytosol] + Phosphate [cytosol] + Staphyloferrin A [extracellular space] | several | - | k141_243_38 and k141_243_40 and k141_71_50 | -
Sulfate transport in via proton symport | H+ [extracellular space] + Sulfate [extracellular space] → H+ [cytosol] + Sulfate [cytosol] | several | - | k141_110_11 | -
Spermidine transport via ABC system | ATP [cytosol] + H2O [cytosol] + Spermidine [extracellular space] → ADP [cytosol] + H+ [cytosol] + Phosphate [cytosol] + Spermidine [cytosol] | several | 3.6.3.31 | k141_284_19 or k141_284_21 or (k141_284_19 and k141_284_21 and k141_284_22) or (k141_238_20 and k141_238_21 and k141_238_22 and k141_284_22) or (k141_238_21 and k141_284_19 and k141_284_21 and k141_284_22) or (k141_238_23 and k141_284_19 and k141_284_20 and k141_284_21) | -
Sucrose ABC transporter (periplasm) | ATP [cytosol] + H2O [cytosol] + Sucrose [periplasm] → ADP [cytosol] + H+ [cytosol] + Phosphate [cytosol] + Sucrose [cytosol] | several | - | k141_294_9 and k141_300_64 | -
Sucrose transport via PEP:Pyr PTS | Phosphoenolpyruvate [cytosol] + Sucrose [extracellular space] → Pyruvate [cytosol] + Sucrose 6-phosphate [cytosol] | several | - | k141_257_11 or k141_87_14 or (k141_257_11 and k141_87_14) or (k141_87_14 and k141_87_26) | -
Sulfoacetate transport via ABC system | ATP [cytosol] + H2O [cytosol] + Sulfoacetate [extracellular space] → ADP [cytosol] + H+ [cytosol] + Phosphate [cytosol] + Sulfoacetate [cytosol] | several | - | k141_23_26 and k141_263_21 | -
Sulfate transport via ABC system | ATP [cytosol] + H2O [cytosol] + Sulfate [extracellular space] → ADP [cytosol] + H+ [cytosol] + Phosphate [cytosol] + Sulfate [cytosol] | several | 3.6.3.25 | k141_87_19 or (k141_238_117 and k141_238_118) or (k141_238_117 and k141_87_20) or (k141_238_118 and k141_325_45) or (k141_325_45 and k141_87_20) or (k141_25_19 and k141_87_19 and k141_87_20 and k141_87_21) | -
Sulfur diffusion | Sulfur [extracellular space] ⇌ Sulfur [cytosol] | several | - | none (spontaneous) | -
Taurine transport via ABC system | ATP [cytosol] + H2O [cytosol] + Taurine [extracellular space] → ADP [cytosol] + H+ [cytosol] + Phosphate [cytosol] + Taurine [cytosol] | several | 3.6.3.36 | k141_263_20 or k141_263_21 or k141_263_22 or (k141_23_26 and k141_263_21) or (k141_23_25 and k141_23_26 and k141_23_28) | -
Thymidine transport in via proton symport | H+ [extracellular space] + Thymidine [extracellular space] → H+ [cytosol] + Thymidine [cytosol] | several | - | k141_146_18 or k141_149_26 or k141_259_29 | -
Thiamine transport via ABC system | ATP [cytosol] + H2O [cytosol] + Thiamin [extracellular space] → ADP [cytosol] + H+ [cytosol] + Phosphate [cytosol] + Thiamin [cytosol] | several | - | k141_238_62 | -
L threonine reversible transport via proton symport | H+ [extracellular space] + L-Threonine [extracellular space] → H+ [cytosol] + L-Threonine [cytosol] | several | - | k141_27_12 | -
Trehalose  transport via ABC system | ATP [cytosol] + H2O [cytosol] + Trehalose [extracellular space] → ADP [cytosol] + H+ [cytosol] + Phosphate [cytosol] + Trehalose [cytosol] | several | - | (k141_294_10 and k141_294_8) or (k141_294_8 and k141_300_64) | -
Trehalose transport via PEP:Pyr PTS | Phosphoenolpyruvate [cytosol] + Trehalose [extracellular space] → Pyruvate [cytosol] + Alpha,alpha'-Trehalose 6-phosphate [cytosol] | several | 2.7.1.69 | (k141_257_11 and k141_87_14) or (k141_284_44 and k141_295_76) or (k141_66_54 and k141_87_14) | -
L tryptophan reversible transport via proton symport | H+ [extracellular space] + L-Tryptophan [extracellular space] → H+ [cytosol] + L-Tryptophan [cytosol] | several | - | k141_27_12 or k141_325_2 | -
Thiosulfate permease | H+ [extracellular space] + Thiosulfate [extracellular space] → H+ [cytosol] + Thiosulfate [cytosol] | several | - | k141_234_78 | -
Thiosulfate transport via ABC system | ATP [cytosol] + H2O [cytosol] + Thiosulfate [extracellular space] → ADP [cytosol] + H+ [cytosol] + Phosphate [cytosol] + Thiosulfate [cytosol] | several | 3.6.3.25 | (k141_238_117 and k141_238_118) or (k141_238_117 and k141_87_20) or (k141_238_118 and k141_325_45) or (k141_325_45 and k141_87_20) or (k141_25_19 and k141_87_19 and k141_87_20 and k141_87_21) | -
Tetradecanoate transport via proton symport | H+ [periplasm] + Tetradecanoate (n-C14:0) [periplasm] → H+ [cytosol] + Tetradecanoate (n-C14:0) [cytosol] | several | - | k141_168_13 | -
Tetracyline/H+ Antiport | H+ [extracellular space] + Tetracycline [cytosol] → H+ [cytosol] + Tetracycline [extracellular space] | several | - | k141_284_93 | -
L tyrosine reversible transport via proton symport | H+ [extracellular space] + L-Tyrosine [extracellular space] → H+ [cytosol] + L-Tyrosine [cytosol] | several | - | k141_27_12 or k141_325_2 | -
Urate permease | H+ [extracellular space] + Urate [extracellular space] → H+ [cytosol] + Urate [cytosol] | several | - | k141_321_11 | -
Uracil transport in via proton symport | H+ [extracellular space] + Uracil [extracellular space] → H+ [cytosol] + Uracil [cytosol] | several | - | k141_151_40 or k141_229_4 or k141_284_129 or k141_321_11 | -
L-valine transport via ABC system | ATP [cytosol] + H2O [cytosol] + L-Valine [extracellular space] → ADP [cytosol] + H+ [cytosol] + Phosphate [cytosol] + L-Valine [cytosol] | several | - | k141_140_218 or k141_140_219 or k141_238_73 or k141_284_177 or (k141_185_113 and k141_185_114 and k141_185_115 and k141_185_116) | -
L valine reversible transport via proton symport | H+ [extracellular space] + L-Valine [extracellular space] → H+ [cytosol] + L-Valine [cytosol] | several | - | k141_266_15 | -
Xanthine transport in via proton symport | H+ [extracellular space] + Xanthine [extracellular space] → H+ [cytosol] + Xanthine [cytosol] | several | - | k141_150_38 or k141_151_40 or k141_284_129 or k141_321_11 | -
Xylotriose ABC transport | ATP [cytosol] + H2O [cytosol] + Xylotriose [extracellular space] → ADP [cytosol] + H+ [cytosol] + Phosphate [cytosol] + Xylotriose [cytosol] | several | - | k141_300_44 | -
Oligo-xylan ABC transport | ATP [cytosol] + H2O [cytosol] + Xylan (4 backbone units, 1 glcur side chain) [extracellular space] → ADP [cytosol] + H+ [cytosol] + Phosphate [cytosol] + Xylan (4 backbone units, 1 glcur side chain) [cytosol] | several | - | k141_300_44 or (k141_149_11 and k141_21_41 and k141_9_26 and k141_9_30 and k141_9_31) | -
Xylobiose ABC transport | ATP [cytosol] + H2O [cytosol] + Xylobiose [extracellular space] → ADP [cytosol] + H+ [cytosol] + Phosphate [cytosol] + Xylobiose [cytosol] | several | - | k141_300_44 | -
D-xylose transport via ABC system | ATP [cytosol] + H2O [cytosol] + D-Xylose [extracellular space] → ADP [cytosol] + H+ [cytosol] + Phosphate [cytosol] + D-Xylose [cytosol] | several | - | k141_300_44 or (k141_163_16 and k141_80_3) or (k141_149_11 and k141_21_41 and k141_9_26 and k141_9_30 and k141_9_31) | -
D-xylose transport in via proton symport | H+ [extracellular space] + D-Xylose [extracellular space] → H+ [cytosol] + D-Xylose [cytosol] | several | - | k141_290_32 or k141_29_30 | -
Facilitated diffusion | Folate [extracellular space] → Folate [cytosol] | several | - | k141_268_9 | -
Acetoin transport via ABC system | R Acetoin [extracellular space] + ATP [cytosol] + H2O [cytosol] → R Acetoin [cytosol] + ADP [cytosol] + H+ [cytosol] + Phosphate [cytosol] | several | - | k141_284_28 or (k141_238_87 and k141_76_22) | -
Acetoin efflux  via ABC system | R Acetoin [cytosol] + ATP [cytosol] + H2O [cytosol] → R Acetoin [extracellular space] + ADP [cytosol] + H+ [cytosol] + Phosphate [cytosol] | several | - | k141_238_87 and k141_76_22 | -
Arginineornithine antiporter | L-Arginine [extracellular space] + L Ornithine [cytosol] ⇌ L-Arginine [cytosol] + L Ornithine [extracellular space] | several | - | k141_166_7 | -
Ornithine transport in via proton symport | H+ [extracellular space] + L Ornithine [extracellular space] → H+ [cytosol] + L Ornithine [cytosol] | several | - | k141_166_7 | -
Cadminum transport out via antiport | Cadmium [cytosol] + H+ [extracellular space] + Potassium [extracellular space] → Cadmium [extracellular space] + H+ [cytosol] + Potassium [cytosol] | several | - | k141_238_130 | -
Potassium transport via uniport (facilitated diffusion) | Potassium [extracellular space] ⇌ Potassium [cytosol] | several | - | k141_21_36 | -
NAKtr | Potassium [cytosol] + Sodium [extracellular space] → Potassium [extracellular space] + Sodium [cytosol] | several | - | k141_285_2 | -
Potassium ABC transporter | ATP [cytosol] + H2O [cytosol] + Potassium [extracellular space] → ADP [cytosol] + H+ [cytosol] + Potassium [cytosol] + Phosphate [cytosol] | several | 3.6.3.10, 3.6.3.12 | k141_314_49 or k141_314_50 or (k141_314_49 and k141_314_50) or (k141_314_48 and k141_314_49 and k141_314_50) | -
Ammonium transport out via K+ antiport | Potassium [cytosol] + Ammonium [extracellular space] → Potassium [extracellular space] + Ammonium [cytosol] | several | - | k141_299_10 | -
Zinc transport out via antiport | H+ [extracellular space] + Potassium [extracellular space] + Zinc [cytosol] → H+ [cytosol] + Potassium [cytosol] + Zinc [extracellular space] | several | - | k141_238_130 | -
Zinc transport via ABC system | ATP [cytosol] + H2O [cytosol] + Zinc [extracellular space] → ADP [cytosol] + H+ [cytosol] + Phosphate [cytosol] + Zinc [cytosol] | several | 3.6.3.5 | k141_185_128 or k141_304_4 or (k141_140_166 and k141_140_167) or (k141_140_166 and k141_172_3) or (k141_140_166 and k141_304_6) or (k141_140_165 and k141_140_166 and k141_304_6) or (k141_167_2 and k141_185_136 and k141_185_137 and k141_185_138 and k141_185_139) | -
Choline transport via ABC system | ATP [cytosol] + Choline [extracellular space] + H2O [cytosol] → ADP [cytosol] + Choline [cytosol] + H+ [cytosol] + Phosphate [cytosol] | several | - | k141_55_10 or (k141_55_10 and k141_55_11) or (k141_55_10 and k141_55_9 and k141_66_22) | -
T00114b | ATP [cytosol] + Choline [cytosol] + H2O [cytosol] → ADP [cytosol] + Choline [extracellular space] + H+ [cytosol] + Phosphate [cytosol] | several | - | k141_55_10 | -
Cobalt (Co+2) transport via diffusion (extracellular to cytoplasm) | Co2+ [cytosol] ⇌ Co2+ [extracellular space] | several | - | k141_25_16 or k141_99_50 | -
Cobalt transport via ABC system | ATP [cytosol] + Co2+ [extracellular space] + H2O [cytosol] → ADP [cytosol] + Co2+ [cytosol] + H+ [cytosol] + Phosphate [cytosol] | several | - | k141_134_21 or k141_238_62 or (k141_268_9 and k141_281_10) or (k141_167_2 and k141_185_136 and k141_185_137 and k141_185_138 and k141_185_139) | -
Copper transport via ABC system | ATP [cytosol] + Copper [extracellular space] + H2O [cytosol] → ADP [cytosol] + Copper [cytosol] + H+ [cytosol] + Phosphate [cytosol] | several | 3.6.3.4 | k141_229_33 | -
Copper export via ATPase | ATP [cytosol] + Copper [cytosol] + H2O [cytosol] → ADP [cytosol] + Copper [extracellular space] + H+ [cytosol] + Phosphate [cytosol] | several | 3.6.3.4 | k141_229_33 | -
LACLt2 | L-Lactate [extracellular space] ⇌ L-Lactate [cytosol] | several | - | k141_321_60 | -
L LACt3 | H+ [extracellular space] + L-Lactate [cytosol] → H+ [cytosol] + L-Lactate [extracellular space] | several | - | k141_127_19 | -
Malate HNa lactate antiporter | 2 H+ [extracellular space] + L-Lactate [cytosol] + L-Malate [extracellular space] + Sodium [cytosol] → 2 H+ [cytosol] + L-Lactate [extracellular space] + L-Malate [cytosol] + Sodium [extracellular space] | several | - | k141_134_118 | -
Magnesium transport via ABC system | ATP [cytosol] + H2O [cytosol] + Magnesium [extracellular space] → ADP [cytosol] + H+ [cytosol] + Magnesium [cytosol] + Phosphate [cytosol] | several | 3.6.3.2 | k141_257_9 | -
Magnesium transport in/out via permease (no H+) | Magnesium [cytosol] ⇌ Magnesium [extracellular space] | several | - | k141_152_12 or k141_25_16 or k141_99_50 | -
Manganese transport via ABC system | ATP [cytosol] + H2O [cytosol] + Manganese [extracellular space] → ADP [cytosol] + H+ [cytosol] + Manganese [cytosol] + Phosphate [cytosol] | several | 3.6.3.35 | k141_304_4 or k141_88_14 or (k141_304_4 and k141_304_5) or (k141_140_166 and k141_304_3 and k141_304_5) or (k141_238_122 and k141_304_3 and k141_304_6) | -
T0034b | ATP [cytosol] + H2O [cytosol] + Manganese [cytosol] → ADP [cytosol] + H+ [cytosol] + Manganese [extracellular space] + Phosphate [cytosol] | several | 3.6.3.35 | k141_140_167 | -
Manganese transport in via proton symport | H+ [extracellular space] + Manganese [extracellular space] → H+ [cytosol] + Manganese [cytosol] | several | - | k141_146_16 | -
Mn2t | 2 H+ [extracellular space] + Manganese [cytosol] → 2 H+ [cytosol] + Manganese [extracellular space] | several | - | k141_146_16 | -
Molybdate transport via ABC system | ATP [cytosol] + H2O [cytosol] + Molybdate [extracellular space] → ADP [cytosol] + H+ [cytosol] + Molybdate [cytosol] + Phosphate [cytosol] | several | 3.6.3.29 | k141_238_117 or k141_238_118 or (k141_140_18 and k141_238_118) or (k141_238_117 and k141_238_118) or (k141_238_117 and k141_87_20) or (k141_238_118 and k141_238_119) or (k141_238_118 and k141_325_45) or (k141_325_45 and k141_87_20) or (k141_238_117 and k141_238_118 and k141_238_119) | -
T06232b | ATP [cytosol] + H2O [cytosol] + Molybdate [cytosol] → ADP [cytosol] + H+ [cytosol] + Molybdate [extracellular space] + Phosphate [cytosol] | several | 3.6.3.29 | k141_140_18 and k141_238_118 | -
Nickel transport via ABC system | ATP [cytosol] + H2O [cytosol] + Nickel [extracellular space] → ADP [cytosol] + H+ [cytosol] + Nickel [cytosol] + Phosphate [cytosol] | several | 3.6.3.24 | k141_121_15 or (k141_149_11 and k141_185_138 and k141_300_45) or (k141_185_136 and k141_185_138 and k141_185_139 and k141_238_48) or (k141_167_2 and k141_185_136 and k141_185_137 and k141_185_138 and k141_185_139) | -
Nickel transport in/out via permease(noH+) | Nickel [cytosol] ⇌ Nickel [extracellular space] | several | - | k141_99_50 | -
Nitrite transport in via proton symport, reversible | H+ [extracellular space] + Nitrite [extracellular space] → H+ [cytosol] + Nitrite [cytosol] | several | - | k141_151_35 or k141_185_30 or k141_49_12 | -
Nitrite transport out via proton antiport | H+ [extracellular space] + Nitrite [cytosol] → H+ [cytosol] + Nitrite [extracellular space] | several | - | k141_185_30 | -
D-ribose transport via ABC system | ATP [cytosol] + H2O [cytosol] + D-Ribose [extracellular space] → ADP [cytosol] + H+ [cytosol] + Phosphate [cytosol] + D-Ribose [cytosol] | several | 3.6.3.17 | k141_185_109 or (k141_294_8 and k141_300_64) or (k141_80_3 and k141_80_4) or (k141_127_4 and k141_163_16 and k141_9_2) or (k141_185_108 and k141_185_110 and k141_294_8) or (k141_80_3 and k141_80_4 and k141_80_5) or (k141_80_2 and k141_80_3 and k141_80_4 and k141_80_5) | -
D ribose transport out via ABC system | ATP [cytosol] + H2O [cytosol] + D-Ribose [cytosol] → ADP [cytosol] + H+ [cytosol] + Phosphate [cytosol] + D-Ribose [extracellular space] | several | - | k141_80_2 and k141_80_3 and k141_80_4 and k141_80_5 | -